One subsystem of 55565.0 (lanl/friendlyNets), a genome-scale metabolic model of Actinomyces graevenitzii: 9 reactions and 11 genes.
The model file names no subsystems; reactions are grouped by the subsystem or pathway that their identifiers have in BiGG, VMH, KEGG or MetaCyc, so a group may be only a fragment of its pathway.

1. Carbon-dioxide:ammonia ligase (ADP-forming,carbamate-phosphorylating), EC 6.3.4.16, 6.3.4.16-
   H2O + 2 ATP + CO2 + NH3 => Carbamoylphosphate + 2 ADP + Phosphate + 3 H+  (cytosol)
   Genes: UQF79248.1

2. L-aspartate:L-glutamine amido-ligase (AMP-forming), EC 6.3.5.4
   L-Glutamine + H2O + ATP + L-Aspartate => L-Asparagine + PPi + AMP + L-Glutamate + 2 H+  (cytosol)
   Genes: UQF80166.1

3. L-glutamine:D-fructose-6-phosphate isomerase (deaminating), EC 2.6.1.16
   L-Glutamine + D-fructose-6-phosphate <=> L-Glutamate + D-Glucosamine phosphate  (cytosol)
   Genes: UQF79418.1

4. L-Glutamate:ammonia ligase (ADP-forming), EC 6.3.1.2
   ATP + NH3 + L-Glutamate => ADP + Phosphate + L-Glutamine + H+  (cytosol)
   Genes: UQF78948.1 or UQF78991.1 or UQF80102.1

5. L-Glutamine amidohydrolase, EC 3.5.1.2, 3.5.1.38, 6.3.5.4
   H2O + L-Glutamine => NH3 + L-Glutamate  (cytosol)
   Genes: UQF79613.1

6. L-Glutamate:NADP+ oxidoreductase (deaminating), EC 1.4.1.3, 1.4.1.4
   H2O + NADP + L-Glutamate <=> NADPH + NH3 + 2-Oxoglutarate + H+  (cytosol)
   Genes: UQF79929.1

7. L-Aspartate:2-oxoglutarate aminotransferase, EC 2.6.1.1
   2-Oxoglutarate + L-Aspartate <=> L-Glutamate + Oxaloacetate  (cytosol)
   Genes: UQF80122.1

8. L-Asparagine amidohydrolase, EC 3.5.1.1, 3.5.1.38
   H2O + L-Asparagine => NH3 + L-Aspartate  (cytosol)
   Genes: UQF79576.1

9. L-Aspartate ammonia-lyase, EC 3.5.1.38, 4.3.1.1
   L-Aspartate <=> NH3 + Fumarate  (cytosol)
   Genes: UQF79221.1

Subsystem: Alanine, aspartate and glutamate metabolism